Cardiolipin Biosynthesis CL(10:0/i-12:0/a-13:0/15:0) (SMP0180341)

Organism: Homo sapiens
Category: Metabolic

Summary
Cardiolipin (CL) is an important component of the inner mitochondrial membrane where it constitutes about 20% of the total lipid composition. It is essential for the optimal function of numerous enzymes that are involved in mitochondrial energy metabolism (Wikipedia). Cardiolipin biosynthesis occurs mainly in the mitochondria, but there also exists an alternative synthesis route for CDP-diacylglycerol that takes place in the endoplasmic reticulum. This second route may supplement this pathway. All membrane-localized enzymes are coloured dark green in the image. First, dihydroxyacetone phosphate (or glycerone phosphate) from glycolysis is used by the cytosolic enzyme glycerol-3-phosphate dehydrogenase [NAD(+)] to synthesize sn-glycerol 3-phosphate. Second, the mitochondrial outer membrane enzyme glycerol-3-phosphate acyltransferase esterifies an acyl-group to the sn-1 position of sn-glycerol 3-phosphate to form 1-acyl-sn-glycerol 3-phosphate (lysophosphatidic acid or LPA). Third, the enzyme 1-acyl-sn-glycerol-3-phosphate acyltransferase converts LPA into phosphatidic acid (PA or 1,2-diacyl-sn-glycerol 3-phosphate) by esterifying an acyl-group to the sn-2 position of the glycerol backbone. PA is then transferred to the inner mitochondrial membrane to continue cardiolipin synthesis. Fourth, magnesium-dependent phosphatidate cytidylyltransferase catalyzes the conversion of PA into CDP-diacylglycerol. Fifth, CDP-diacylglycerol--glycerol-3-phosphate 3-phosphatidyltransferase synthesizes phosphatidylglycerophosphate (PGP). Sixth, phosphatidylglycerophosphatase and protein-tyrosine phosphatase dephosphorylates PGP to form phosphatidylglycerol (PG). Last, cardiolipin synthase catalyzes the synthesis of cardiolipin by transferring a phosphatidyl group from a second CDP-diacylglycerol to PG. It requires a divalent metal cation cofactor.

Reactions among these elements
1. Dihydroxyacetone phosphate + NADH => Glycerol 3-phosphate + NAD; catalyst: Glycerol-3-phosphate dehydrogenase [NAD(+)], cytoplasmic (GPD1)
2. Decanoyl-CoA + Glycerol 3-phosphate => Coenzyme A + LysoPA(10:0/0:0); catalyst: Glycerol-3-phosphate acyltransferase (GPAM), glycerol-3-phosphate acyltransferase
3. LysoPA(10:0/0:0) + Isododecanoyl-CoA => Coenzyme A + PA(10:0/i-12:0); catalyst: 1-Acyl-sn-glycerol-3-phosphate acyltransferase epsilon

Proteins
Glycerol-3-phosphate dehydrogenase [NAD(+)], cytoplasmic (GPD1, P21695); 1-Acyl-sn-glycerol-3-phosphate acyltransferase epsilon (AGPAT5, Q9NUQ2); Phosphatidate cytidylyltransferase 2 (CDS2, O95674); CDP-diacylglycerol--glycerol-3-phosphate 3-phosphatidyltransferase, mitochondrial (PGS1, Q32NB8); Phosphatidylglycerophosphatase and protein-tyrosine phosphatase 1 (PTPMT1, Q8WUK0); Cardiolipin synthase (CRLS1, Q9UJA2); Glycerol-3-phosphate acyltransferase

Genes in the diagram
GPAM

Metabolites
Coenzyme A; Cytidine monophosphate; Cytidine triphosphate; Decanoyl-CoA; Dihydroxyacetone phosphate; Glycerol 3-phosphate; Hydrogen Ion; Isododecanoyl-CoA; LysoPA(10:0/0:0); NAD; NADH; PA(10:0/i-12:0); PG(16:0/16:0); Phosphate; Pyrophosphate; Water

References
PMID 16678169, PMID 21173190, PMID 22409430, PMID 16460752, PMID 24549054, PMID 7772607, PMID 14702039, PMID 17974005